Ubiquinone and other terpenoid-quinone biosynthesis in Rhodospirillum photometricum DSM 122
Subsystem of Path2Models BMID000000140490, a genome-scale metabolic model of Rhodospirillum photometricum DSM 122. It holds 17 reactions and 12 genes.
The model assigns no subsystems; reactions are grouped by the KEGG pathway of their KEGG reaction, so a group may be only a fragment of its pathway. Arrows are two-way because the pipeline did not curate directions.

1. 4-hydroxy-3-polyprenylbenzoate carboxy-lyase (MNXR59754_i), EC 4.1.1.-
   H(+) + 4-Hydroxy-3-polyprenylbenzoate ⇌ CO(2) + 2-Polyprenylphenol  (intracellular)
   Genes: RSPPHO_00774 or RSPPHO_01912
   KEGG R04985

2. 2-polyprenylphenol,NADPH:oxygen oxidoreductase (6-hydroxylating) (MNXR18370_i)
   H2O + NADP(+) + 2-Polyprenyl-6-hydroxyphenol ⇌ H(+) + dioxygen + 2-Polyprenylphenol + NADPH  (intracellular)
   Genes: RSPPHO_01361
   KEGG R08768

3. R04987 (MNXR15867_i), EC 1.14.13.-
   3-(all-trans-octaprenyl)benzene-1,2-diol + H2O + NADP(+) ⇌ H(+) + 2-octaprenylphenol + dioxygen + NADPH  (intracellular)
   Genes: RSPPHO_01361
   KEGG R04987

4. 3-octaprenyl-4-hydroxybenzoate carboxy-lyase (MNXR3978_i), EC 4.1.1.-
   H(+) + 4-hydroxy-3-octaprenylbenzoate ⇌ CO(2) + 2-octaprenylphenol  (intracellular)
   Genes: RSPPHO_00774 or RSPPHO_01912
   KEGG R04986

5. all-trans-polyprenyl diphosphate:1,4-dihydroxy-2-naphthoate polyprenyltransferase (MNXR59899_i), EC 2.5.1.74
   1,4-dihydroxy-2-naphthoate + all-trans-Octaprenyl diphosphate ⇌ diphosphate(3-) + CO(2) + 2-Demethylmenaquinone  (intracellular)
   Genes: RSPPHO_02785
   KEGG R05617

6. S-adenosyl-L-methione:demethylmenaquinone methyltransferase (MNXR59755_i), EC 2.1.1.163
   H(+) + S-adenosyl-L-homocysteine + Menaquinone ⇌ S-adenosyl-L-methionine + 2-Demethylmenaquinone  (intracellular)
   Genes: RSPPHO_01360
   KEGG R04993

7. R06859 (MNXR60302_i), EC 2.1.1.163
   H(+) + Phylloquinone + S-adenosyl-L-homocysteine ⇌ S-adenosyl-L-methionine + demethylphylloquinone  (intracellular)
   Genes: RSPPHO_01360
   KEGG R06859

8. R06858 (MNXR60301_i), EC 2.5.1.-
   1,4-dihydroxy-2-naphthoate + Phytyl diphosphate ⇌ diphosphate(3-) + CO(2) + demethylphylloquinone  (intracellular)
   Genes: RSPPHO_02785
   KEGG R06858

9. Polyisopentenylpyrolinate:4-hydroxybenzoate nonaprenyltransferase (MNXR59756_i), EC 2.5.1.-, 2.5.1.39
   H(+) + diphosphate(3-) + 4-Hydroxy-3-polyprenylbenzoate ⇌ 4-hydroxybenzoate + all-trans-Polyprenyl diphosphate  (intracellular)
   Genes: RSPPHO_02770
   KEGG R05000

10. all-trans-octaprenyl-diphosphate:4-hydroxybenzoate 3-octaprenyltransferase (MNXR55621_i), EC 2.5.1.-, 2.5.1.39
   4-hydroxybenzoate + all-trans-Octaprenyl diphosphate ⇌ diphosphate(3-) + 4-hydroxy-3-octaprenylbenzoate  (intracellular)
   Genes: RSPPHO_02770
   KEGG R05615

11. R08774 (MNXR60917_i), EC 2.1.1.201
   S-adenosyl-L-homocysteine + 2-Polyprenyl-3-methyl-6-methoxy-1,4-benzoquinone ⇌ S-adenosyl-L-methionine + 2-Polyprenyl-6-methoxy-1,4-benzoquinone  (intracellular)
   Genes: RSPPHO_01360
   KEGG R08774

12. R08773 (MNXR18374_i), EC 1.14.13.-
   H2O + 2-Polyprenyl-6-methoxy-1,4-benzoquinone ⇌ dioxygen + 2-Polyprenyl-6-methoxyphenol  (intracellular)
   Genes: RSPPHO_00779
   KEGG R08773

13. R08775 (MNXR60918_i), EC 1.14.13.-
   H2O + NADP(+) + 2-Polyprenyl-3-methyl-5-hydroxy-6-methoxy-1,4-benzoquinone ⇌ H(+) + dioxygen + NADPH + 2-Polyprenyl-3-methyl-6-methoxy-1,4-benzoquinone  (intracellular)
   Genes: RSPPHO_01927
   KEGG R08775

14. R04984 (MNXR59753_i), EC 1.14.13.-
   H(+) + H2O + NADP(+) + 2-Hexaprenyl-3-methyl-5-hydroxy-6-methoxy-1,4-benzoquinone ⇌ H(+) + dioxygen + NADPH + 2-Hexaprenyl-3-methyl-6-methoxy-1,4-benzoquinone  (intracellular)
   Genes: RSPPHO_01927
   KEGG R04984

15. R04989 (MNXR36135_i), EC 1.14.13.-
   2-methoxy-6-(all-trans-octaprenyl)phenol + dioxygen + NADPH ⇌ 6-methoxy-2-octaprenyl-1,4-benzoquinone + H2O + NADP(+)  (intracellular)
   Genes: RSPPHO_00779
   KEGG R04989

16. methyltransferase (MNXR56039_i), EC 2.1.1.163, 2.1.1.201
   H(+) + S-adenosyl-L-homocysteine + 2-Octaprenyl-3-methyl-6-methoxy-1,4-benzoquinone ⇌ S-adenosyl-L-methionine + 6-methoxy-2-octaprenyl-1,4-benzoquinone  (intracellular)
   Genes: RSPPHO_01360
   KEGG R04990

17. L-tyrosine:2-oxoglutarate aminotransferase (MNXR32524_i), EC 2.6.1.1, 2.6.1.5, 2.6.1.57, 2.6.1.9
   2-oxoglutarate + L-tyrosine zwitterion ⇌ 3-(4-hydroxyphenyl)pyruvate + L-glutamate  (intracellular)
   Genes: RSPPHO_01344 or RSPPHO_01991 or RSPPHO_02633 or RSPPHO_02217
   KEGG R00734

Genes: RSPPHO_01361, RSPPHO_00774, RSPPHO_01912, RSPPHO_02770, RSPPHO_01360, RSPPHO_02785, RSPPHO_01927, RSPPHO_00779, RSPPHO_01344, RSPPHO_01991, RSPPHO_02633, RSPPHO_02217